One subsystem of Human_S_4_DEF (opencobra/cobratoolbox), a genome-scale metabolic model of Homo sapiens: 58 reactions.

1. 5alpha-Dihydrotestosterone sulfotransferase
   5alpha-Dihydrotestosterone + 3'-Phosphoadenylyl sulfate => 5alpha-Dihydrotestosterone sulfate + H+ + Adenosine 3',5'-bisphosphate  (cytosol)

2. 11-beta-hydroxysteroid dehydrogenase type 1, EC 1.1.1.146
   Cortsn r + H+ + NADPH <=> Crtsl c + NADP+  (endoplasmic reticulum)

3. 11-beta-hydroxysteroid dehydrogenase type 2, EC 1.1.1.146
   Cortsn r + H+ + NADH <=> Crtsl c + NAD+  (endoplasmic reticulum)

4. 3 beta-hydroxysteroid dehydrogenase/delta 5-->4-isomerase type I, EC 5.3.3.1
   17alpha-Hydroxypregnenolone + NAD+ => 17alpha-Hydroxyprogesterone + H+ + NADH  (cytosol)

5. Cytochrome P450 11A1, mitochondrial [Precursor]
   Chsterol c + H+ + NADPH + 2 O2 => 4-Methylpentanal + 2 H2O + NADP+ + Prgnlone c  (mitochondrion)

6. Steroid 11-beta-hydroxylase
   11-Deoxycorticosterone + H+ + NADPH + O2 => Corticosterone + H2O + NADP+  (mitochondrion)

7. Steroid 11-beta-hydroxylase, EC 1.14.15.4
   11docrtsl c + H+ + NADPH + O2 => Crtsl c + H2O + NADP+  (mitochondrion)

8. Steroid 11-beta-hydroxylase
   11-Deoxycorticosterone + H+ + NADPH + 2 O2 => Aldstrn c + 2 H2O + NADP+  (mitochondrion)

9. Steryl-sulfatase, EC 3.1.6.2
   Dehydroepiandrosterone sulfate + H2O => Dehydroepiandrosterone + H+ + Sulfate  (endoplasmic reticulum)

10. 3 beta-hydroxysteroid dehydrogenase/delta 5-->4-isomerase type I, EC 5.3.3.1
   Dehydroepiandrosterone + NAD+ => Androst-4-ene-3,17-dione + H+ + NADH  (endoplasmic reticulum)

11. 17-beta-hydroxysteroid dehydrogenase, EC 1.1.1.51
   Androst-4-ene-3,17-dione + H+ + NADH => NAD+ + Tststerone c  (endoplasmic reticulum)

12. Aromatase
   NADPH + 2 O2 + Tststerone c => Estradiol c + Formate + 2 H2O + NADP+  (endoplasmic reticulum)

13. Cytochrome P450 1B1
   Estradiol c + H+ + NADPH + O2 => H2O + 4,17 dihydroxy estradiol + NADP+  (endoplasmic reticulum)

14. UDP-glucuronosyltransferase 1-10 precursor, microsomal, EC 2.4.1.17
   Estradiol c + UDP-D-glucuronate => 17beta-estradiol 3-glucosiduronic acid + UDP  (endoplasmic reticulum)

15. Cytochrome p450 P450 3A43, EC 1.14.14.1
   H+ + NADPH + O2 + Tststerone c => H2O + NADP+ + W hydroxy testosterone; 19-Hydroxytestosterone  (endoplasmic reticulum)

16. Cytochrome p450 P450 3A7
   H+ + NADPH + O2 + Tststerone c => 6 beta hydroxy testosterone + H2O + NADP+  (endoplasmic reticulum)

17. 3-oxo-5-alpha-steroid 4-dehydrogenase, EC 1.3.1.3
   H+ + NADPH + Tststerone c => 5alpha-Dihydrotestosterone + NADP+  (endoplasmic reticulum)

18. UDP-glucuronosyltransferase 1-10 precursor, microsomal
   5alpha-Dihydrotestosterone + UDP-D-glucuronate => 5alpha-Dihydrotestosterone glucuronide + UDP  (endoplasmic reticulum)

19. UDP-glucuronosyltransferase 1-10 precursor, microsomal, EC 2.4.1.17
   Tststerone c + UDP-D-glucuronate => Testosterone 3-glucosiduronic acid + UDP  (endoplasmic reticulum)

20. Testicular 17-beta-hydroxysteroid dehydrogenase, EC 1.1.1.64
   Androst-4-ene-3,17-dione + H+ + NADPH => NADP+ + Tststerone c  (endoplasmic reticulum)

21. Aromatase
   Androst-4-ene-3,17-dione + NADPH + 2 O2 => Estrone cytosol + Formate + 2 H2O + NADP+  (endoplasmic reticulum)

22. Testicular 17-beta-hydroxysteroid dehydrogenase, EC 1.1.1.51, 1.1.1.62
   Estrone cytosol + H+ + NADPH => Estradiol c + NADP+  (endoplasmic reticulum)

23. 17-beta-hydroxysteroid dehydrogenase, EC 1.1.1.51, 1.1.1.62
   Estrone cytosol + H+ + NADH => Estradiol c + NAD+  (endoplasmic reticulum)

24. UDP-glucuronosyltransferase 1-10 precursor, microsomal, EC 2.4.1.17
   Estrone cytosol + UDP-D-glucuronate => Estrone 3-glucosiduronic acid + UDP  (endoplasmic reticulum)

25. 3-oxo-5-alpha-steroid 4-dehydrogenase, EC 1.3.1.22
   Androst-4-ene-3,17-dione + H+ + NADPH => 5alpha-androstane-3,17-dione + NADP+  (endoplasmic reticulum)

26. 3 alpha-hydroxysteroid dehydrogenase (type 3), EC 1.1.1.50
   5alpha-androstane-3,17-dione + H+ + NADH <=> Andrstrn c + NAD+  (endoplasmic reticulum)

27. 17-beta-hydroxysteroid dehydrogenase (type 7)
   Andrstrn c + H+ + NADPH + 1.5 O2 => 16alpha-hydroxydehydroepiandrosterone + 2 H2O + NADP+  (endoplasmic reticulum)

28. 3 beta-hydroxysteroid dehydrogenase type 1
   16alpha-hydroxydehydroepiandrosterone + H+ + NADH => 5alpha-androstane-3,17-dione + H2O + NAD+  (endoplasmic reticulum)

29. 3 alpha-hydroxysteroid dehydrogenase (type 3), EC 1.1.1.50
   5alpha-androstane-3,17-dione + H+ + NADPH <=> Andrstrn c + NADP+  (endoplasmic reticulum)

30. UDP-glucuronosyltransferase 1-10 precursor, microsomal, EC 2.4.1.17
   Andrstrn c + UDP-D-glucuronate => Androsterone glucuronide + UDP  (endoplasmic reticulum)

31. 3 beta-hydroxysteroid dehydrogenase type 1
   16alpha-hydroxydehydroepiandrosterone + H+ + NADPH => 5alpha-androstane-3,17-dione + H2O + NADP+  (endoplasmic reticulum)

32. Steryl-sulfatase, EC 3.1.6.2
   Estrone 3-sulfate + H2O => Estrone cytosol + H+ + Sulfate  (endoplasmic reticulum)

33. Steryl-sulfatase, EC 3.1.6.2
   Cholesterol sulfate + H2O => Chsterol c + H+ + Sulfate  (endoplasmic reticulum)

34. Steryl-sulfatase, EC 3.1.6.2
   H2O + Pregnenolone sulfate => H+ + Prgnlone c + Sulfate  (endoplasmic reticulum)

35. 3 beta-hydroxysteroid dehydrogenase/delta 5-->4-isomerase type I, EC 5.3.3.1
   NAD+ + Prgnlone c => H+ + NADH + Prgstrn c  (endoplasmic reticulum)

36. Cytochrome P450 17A1, EC 1.14.99.9
   H+ + NADPH + O2 + Prgstrn c => 17alpha-Hydroxyprogesterone + H2O + NADP+  (endoplasmic reticulum)

37. Cytochrome P450 17A1, EC 1.14.99.9
   17alpha-Hydroxyprogesterone + H+ + NADPH + 0.5 O2 => Acetaldehyde + Androst-4-ene-3,17-dione + H2O + NADP+  (endoplasmic reticulum)

38. Steroid 21-hydroxylase, EC 1.14.13
   17alpha-Hydroxyprogesterone + H+ + NADPH + O2 => 11docrtsl c + H2O + NADP+  (endoplasmic reticulum)

39. Steroid 21-hydroxylase, EC 1.14.13
   H+ + NADPH + O2 + Prgstrn c => 11-Deoxycorticosterone + H2O + NADP+  (endoplasmic reticulum)

40. Cytochrome P450 17A1, EC 1.14.99.9
   H+ + NADPH + O2 + Prgnlone c => 17alpha-Hydroxypregnenolone + H2O + NADP+  (endoplasmic reticulum)

41. 3 beta-hydroxysteroid dehydrogenase/delta 5-->4-isomerase type I, EC 5.3.3.1
   17alpha-Hydroxypregnenolone + NAD+ => 17alpha-Hydroxyprogesterone + H+ + NADH  (endoplasmic reticulum)

42. Cytochrome P450 17A1, EC 1.14.99.9
   17alpha-Hydroxypregnenolone + H+ + NADPH + 0.5 O2 => Acetaldehyde + Dehydroepiandrosterone + H2O + NADP+  (endoplasmic reticulum)

43. Testosterone sulfotransferase
   3'-Phosphoadenylyl sulfate + Tststerone c => H+ + Adenosine 3',5'-bisphosphate + Tststerones c  (cytosol)

44. UDP-glucuronosyltransferase 1-10 precursor, microsomal, EC 2.4.1.17
   Bilirubin cytosol + 2 H+ + UDP-D-glucuronate <=> Bilirubin monoglucuronide + UDP  (endoplasmic reticulum)

45. UDP-glucuronosyltransferase 1-10 precursor, microsomal, EC 2.4.1.95
   Bilirubin cytosol + 2 UDP-D-glucuronate => Bilirubin beta-diglucuronide + 2 UDP  (endoplasmic reticulum)

46. UDP-glucuronosyltransferase 1-10 precursor, microsomal, EC 2.4.1.17
   3alpha-Hydroxy-5beta-androstan-17-one + UDP-D-glucuronate => Etiocholan-3alpha-ol-17-one 3-glucuronide + UDP  (endoplasmic reticulum)

47. UDP-glucuronosyltransferase 1-10 precursor, microsomal, EC 2.4.1.17
   Estriol c + UDP-D-glucuronate => 16-Glucuronide-estriol + UDP  (endoplasmic reticulum)

48. Aldo-keto reductase family 1, member C1 (chlordecone reductase; 3-alpha hydroxysteroid dehydrogenase, type I; dihydrodiol dehydrogenase 4), EC 1.1.1.149
   H+ + NADPH + Prgstrn c => 20alpha-Hydroxyprogesterone + NADP+  (cytosol)

49. Steroid sulfotransferase, EC 2.8.2.2
   Chsterol c + 3'-Phosphoadenylyl sulfate => Cholesterol sulfate + H+ + Adenosine 3',5'-bisphosphate  (cytosol)

50. Steryl-sulfatase, EC 3.1.6.2
   Cholesterol sulfate + H2O => Chsterol c + H+ + Sulfate  (cytosol)

51. Dehydroepiandrosterone sulfotransferase, EC 2.8.2.15, 2.8.2.2
   Dehydroepiandrosterone + 3'-Phosphoadenylyl sulfate => Dehydroepiandrosterone sulfate + H+ + Adenosine 3',5'-bisphosphate  (cytosol)

52. Steryl-sulfatase, EC 3.1.6.2
   Dehydroepiandrosterone sulfate + H2O => Dehydroepiandrosterone + H+ + Sulfate  (cytosol)

53. Estrogen sulfotransferase, EC 2.8.2.4
   Estrone cytosol + 3'-Phosphoadenylyl sulfate => Estrone 3-sulfate + H+ + Adenosine 3',5'-bisphosphate  (cytosol)

54. Steryl-sulfatase, EC 3.1.6.2
   Estrone 3-sulfate + H2O => Estrone cytosol + H+ + Sulfate  (cytosol)

55. Testicular 17-beta-hydroxysteroid dehydrogenase, EC 1.1.1.51, 1.1.1.62
   Estrone cytosol + H+ + NADPH <=> Estradiol c + NADP+  (cytosol)

56. 3 beta-hydroxysteroid dehydrogenase/delta 5-->4-isomerase type I, EC 5.3.3.1
   NAD+ + Prgnlone c => H+ + NADH + Prgstrn c  (cytosol)

57. Steroid sulfotransferase, EC 2.8.2.2
   3'-Phosphoadenylyl sulfate + Prgnlone c => H+ + Adenosine 3',5'-bisphosphate + Pregnenolone sulfate  (cytosol)

58. Steryl-sulfatase, EC 3.1.6.2
   H2O + Pregnenolone sulfate => H+ + Prgnlone c + Sulfate  (cytosol)

Subsystem: Steroid Metabolism